Pathway: Biosynthesis of amino acids - Thiocystis violascens
KEGG pathway tvi01230
Organism: Thiocystis violascens (Prokaryotes > Bacteria > other Gammaproteobacteria > Thiocystis)
The steps and any description are KEGG's general ones. This genome's genes are matched to them by orthology.
Class: Pathway map

Valine/isoleucine biosynthesis, pyruvate => valine / 2-oxobutanoate => isoleucine (module M00019, complete in this genome)
(1) Pyruvate => (S)-2-Acetolactate. (S)-2-Acetolactate + CO2 <=> 2 Pyruvate (R00226, EC 2.2.1.6). Catalysed by acetolactate synthase I/II/III large subunit: Thivi_1004, Thivi_2146; acetolactate synthase I/III small subunit: Thivi_1003.
(2) (S)-2-Acetolactate <=> 3-Hydroxy-3-methyl-2-oxobutanoic acid (R05071, EC 1.1.1.86). Catalysed by ketol-acid reductoisomerase: Thivi_0995.
(3) 3-Hydroxy-3-methyl-2-oxobutanoic acid => (R)-2,3-Dihydroxy-3-methylbutanoate. (R)-2,3-Dihydroxy-3-methylbutanoate + NADP+ <=> 3-Hydroxy-3-methyl-2-oxobutanoic acid + NADPH + H+ (R04440, EC 1.1.1.86). Catalysed by ketol-acid reductoisomerase: Thivi_0995.
Alternative to steps 2-3: (S)-2-Acetolactate => (R)-2,3-Dihydroxy-3-methylbutanoate. (R)-2,3-Dihydroxy-3-methylbutanoate + NADP+ <=> (S)-2-Acetolactate + NADPH + H+ (R04439, EC 1.1.1.86). Catalysed by ketol-acid reductoisomerase: Thivi_0995.
(4) (R)-2,3-Dihydroxy-3-methylbutanoate => 3-Methyl-2-oxobutanoic acid. (R)-2,3-Dihydroxy-3-methylbutanoate <=> 3-Methyl-2-oxobutanoic acid + H2O (R04441, EC 4.2.1.9). Catalysed by dihydroxy-acid dehydratase: Thivi_1905.
(5) 3-Methyl-2-oxobutanoic acid <=> L-Valine. L-Valine + 2-Oxoglutarate <=> 3-Methyl-2-oxobutanoic acid + L-Glutamate (R01214, EC 2.6.1.42). Catalysed by branched-chain amino acid aminotransferase: Thivi_0737.
(6) New starting compound: 2-Oxobutanoate => (S)-2-Aceto-2-hydroxybutanoate. Pyruvate + 2-Oxobutanoate <=> (S)-2-Aceto-2-hydroxybutanoate + CO2 (R08648, EC 2.2.1.6). Catalysed by acetolactate synthase I/II/III large subunit: Thivi_1004, Thivi_2146; acetolactate synthase I/III small subunit: Thivi_1003.
(7) (S)-2-Aceto-2-hydroxybutanoate <=> (R)-3-Hydroxy-3-methyl-2-oxopentanoate (R05069, EC 1.1.1.86). Catalysed by ketol-acid reductoisomerase: Thivi_0995.
(8) (R)-3-Hydroxy-3-methyl-2-oxopentanoate => (R)-2,3-Dihydroxy-3-methylpentanoate. (R)-2,3-Dihydroxy-3-methylpentanoate + NADP+ <=> (R)-3-Hydroxy-3-methyl-2-oxopentanoate + NADPH + H+ (R05068, EC 1.1.1.86). Catalysed by ketol-acid reductoisomerase: Thivi_0995.
(9) (R)-2,3-Dihydroxy-3-methylpentanoate => (S)-3-Methyl-2-oxopentanoic acid. (R)-2,3-Dihydroxy-3-methylpentanoate <=> (S)-3-Methyl-2-oxopentanoic acid + H2O (R05070, EC 4.2.1.9). Catalysed by dihydroxy-acid dehydratase: Thivi_1905.
(10) (S)-3-Methyl-2-oxopentanoic acid <=> L-Isoleucine. L-Isoleucine + 2-Oxoglutarate <=> (S)-3-Methyl-2-oxopentanoic acid + L-Glutamate (R02199, EC 2.6.1.42). Catalysed by branched-chain amino acid aminotransferase: Thivi_0737.

Lysine biosynthesis, succinyl-DAP pathway, aspartate => lysine (module M00016, complete in this genome)
(1) L-Aspartate => 4-Phospho-L-aspartate. ATP + L-Aspartate <=> ADP + 4-Phospho-L-aspartate (R00480, EC 2.7.2.4). Catalysed by aspartate kinase: Thivi_0743.
(2) 4-Phospho-L-aspartate => L-Aspartate 4-semialdehyde. L-Aspartate 4-semialdehyde + Orthophosphate + NADP+ <=> 4-Phospho-L-aspartate + NADPH + H+ (R02291, EC 1.2.1.11). Catalysed by aspartate-semialdehyde dehydrogenase: Thivi_0921.
(3) L-Aspartate 4-semialdehyde => (2S,4S)-4-Hydroxy-2,3,4,5-tetrahydrodipicolinate. L-Aspartate 4-semialdehyde + Pyruvate <=> (2S,4S)-4-Hydroxy-2,3,4,5-tetrahydrodipicolinate + H2O (R10147, EC 4.3.3.7). Catalysed by 4-hydroxy-tetrahydrodipicolinate synthase: Thivi_3926.
(4) (2S,4S)-4-Hydroxy-2,3,4,5-tetrahydrodipicolinate => 2,3,4,5-Tetrahydrodipicolinate. 2,3,4,5-Tetrahydrodipicolinate + NAD+ + H2O <=> (2S,4S)-4-Hydroxy-2,3,4,5-tetrahydrodipicolinate + NADH + H+ (R04198, EC 1.17.1.8). Catalysed by 4-hydroxy-tetrahydrodipicolinate reductase: Thivi_4599. Alternatively: 2,3,4,5-Tetrahydrodipicolinate + NADP+ + H2O <=> (2S,4S)-4-Hydroxy-2,3,4,5-tetrahydrodipicolinate + NADPH + H+ (R04199, EC 1.17.1.8). Catalysed by 4-hydroxy-tetrahydrodipicolinate reductase: Thivi_4599.
(5) 2,3,4,5-Tetrahydrodipicolinate => N-Succinyl-2-L-amino-6-oxoheptanedioate. Succinyl-CoA + 2,3,4,5-Tetrahydrodipicolinate + H2O <=> CoA + N-Succinyl-2-L-amino-6-oxoheptanedioate (R04365, EC 2.3.1.117). Catalysed by 2,3,4,5-tetrahydropyridine-2,6-dicarboxylate N-succinyltransferase: Thivi_2609.
(6) N-Succinyl-2-L-amino-6-oxoheptanedioate => N-Succinyl-LL-2,6-diaminoheptanedioate. N-Succinyl-LL-2,6-diaminoheptanedioate + 2-Oxoglutarate <=> N-Succinyl-2-L-amino-6-oxoheptanedioate + L-Glutamate (R04475, EC 2.6.1.17). Catalysed by acetylornithine/N-succinyldiaminopimelate aminotransferase: Thivi_1869; N-succinyldiaminopimelate aminotransferase: Thivi_2607.
(7) N-Succinyl-LL-2,6-diaminoheptanedioate => LL-2,6-Diaminoheptanedioate. N-Succinyl-LL-2,6-diaminoheptanedioate + H2O <=> Succinate + LL-2,6-Diaminoheptanedioate (R02734, EC 3.5.1.18). Catalysed by succinyl-diaminopimelate desuccinylase: Thivi_2611.
(8) LL-2,6-Diaminoheptanedioate <=> meso-2,6-Diaminoheptanedioate (R02735, EC 5.1.1.7). Catalysed by diaminopimelate epimerase: Thivi_2388.
(9) meso-2,6-Diaminoheptanedioate => L-Lysine. meso-2,6-Diaminoheptanedioate <=> L-Lysine + CO2 (R00451, EC 4.1.1.20). Catalysed by diaminopimelate decarboxylase: Thivi_2386.

Histidine biosynthesis, PRPP => histidine (module M00026, complete in this genome)
(1) 5-Phospho-alpha-D-ribose 1-diphosphate => 1-(5-Phospho-D-ribosyl)-ATP. 1-(5-Phospho-D-ribosyl)-ATP + Diphosphate <=> ATP + 5-Phospho-alpha-D-ribose 1-diphosphate (R01071, EC 2.4.2.17). Catalysed by ATP phosphoribosyltransferase: Thivi_1269, Thivi_3228; ATP phosphoribosyltransferase regulatory subunit: Thivi_0415.
(2) 1-(5-Phospho-D-ribosyl)-ATP => Phosphoribosyl-AMP. 1-(5-Phospho-D-ribosyl)-ATP + H2O <=> Phosphoribosyl-AMP + Diphosphate (R04035, EC 3.6.1.31). Catalysed by phosphoribosyl-ATP pyrophosphohydrolase: Thivi_2531.
(3) Phosphoribosyl-AMP => 5-(5-Phospho-D-ribosylaminoformimino)-1-(5-phosphoribosyl)-imidazole-4-carboxamide. Phosphoribosyl-AMP + H2O <=> 5-(5-Phospho-D-ribosylaminoformimino)-1-(5-phosphoribosyl)-imidazole-4-carboxamide (R04037, EC 3.5.4.19). Catalysed by phosphoribosyl-AMP cyclohydrolase: Thivi_2532.
(4) 5-(5-Phospho-D-ribosylaminoformimino)-1-(5-phosphoribosyl)-imidazole-4-carboxamide <=> N-(5'-Phospho-D-1'-ribulosylformimino)-5-amino-1-(5''-phospho-D-ribosyl)-4-imidazolecarboxamide (R04640, EC 5.3.1.16). Catalysed by phosphoribosylformimino-5-aminoimidazole carboxamide ribotide isomerase: Thivi_2533.
(5) N-(5'-Phospho-D-1'-ribulosylformimino)-5-amino-1-(5''-phospho-D-ribosyl)-4-imidazolecarboxamide => D-erythro-1-(Imidazol-4-yl)glycerol 3-phosphate. N-(5'-Phospho-D-1'-ribulosylformimino)-5-amino-1-(5''-phospho-D-ribosyl)-4-imidazolecarboxamide + L-Glutamine <=> D-erythro-1-(Imidazol-4-yl)glycerol 3-phosphate + 1-(5'-Phosphoribosyl)-5-amino-4-imidazolecarboxamide + L-Glutamate (R04558, EC 4.3.2.10). Catalysed by imidazole glycerol-phosphate synthase: Thivi_3177.
(6) D-erythro-1-(Imidazol-4-yl)glycerol 3-phosphate => 3-(Imidazol-4-yl)-2-oxopropyl phosphate. D-erythro-1-(Imidazol-4-yl)glycerol 3-phosphate <=> 3-(Imidazol-4-yl)-2-oxopropyl phosphate + H2O (R03457, EC 4.2.1.19). Catalysed by imidazoleglycerol-phosphate dehydratase: Thivi_2534.
(7) 3-(Imidazol-4-yl)-2-oxopropyl phosphate => L-Histidinol phosphate. L-Histidinol phosphate + 2-Oxoglutarate <=> 3-(Imidazol-4-yl)-2-oxopropyl phosphate + L-Glutamate (R03243, EC 2.6.1.9). Catalysed by histidinol-phosphate aminotransferase: Thivi_2124, Thivi_3225.
(8) L-Histidinol phosphate => L-Histidinol. L-Histidinol phosphate + H2O <=> L-Histidinol + Orthophosphate (R03013, EC 3.1.3.15). Catalysed by histidinol-phosphatase: Thivi_3620.
(9) L-Histidinol => L-Histidinal. L-Histidinol + NAD+ <=> L-Histidinal + NADH + H+ (R03012, EC 1.1.1.23). Catalysed by histidinol dehydrogenase: Thivi_3226.
(10) L-Histidinal => L-Histidine. L-Histidinal + H2O + NAD+ <=> L-Histidine + NADH + H+ (R01163, EC 1.1.1.23). Catalysed by histidinol dehydrogenase: Thivi_3226.

Shikimate pathway, phosphoenolpyruvate + erythrose-4P => chorismate (module M00022, complete in this genome)
(1) Phosphoenolpyruvate + D-Erythrose 4-phosphate => 2-Dehydro-3-deoxy-D-arabino-heptonate 7-phosphate. Phosphoenolpyruvate + D-Erythrose 4-phosphate + H2O <=> 2-Dehydro-3-deoxy-D-arabino-heptonate 7-phosphate + Orthophosphate (R01826, EC 2.5.1.54). Catalysed by 3-deoxy-7-phosphoheptulonate synthase: Thivi_2772.
(2) 2-Dehydro-3-deoxy-D-arabino-heptonate 7-phosphate => 3-Dehydroquinate. 2-Dehydro-3-deoxy-D-arabino-heptonate 7-phosphate <=> 3-Dehydroquinate + Orthophosphate (R03083, EC 4.2.3.4). Catalysed by 3-dehydroquinate synthase: Thivi_2859.
(3) 3-Dehydroquinate => 3-Dehydroshikimate. 3-Dehydroquinate <=> 3-Dehydroshikimate + H2O (R03084, EC 4.2.1.10). Catalysed by 3-dehydroquinate dehydratase II: Thivi_1099.
(4) 3-Dehydroshikimate => Shikimate. Shikimate + NADP+ <=> 3-Dehydroshikimate + NADPH + H+ (R02413, EC 1.1.1.25). Catalysed by shikimate dehydrogenase: Thivi_3088.
(5) Shikimate => Shikimate 3-phosphate. ATP + Shikimate <=> ADP + Shikimate 3-phosphate (R02412, EC 2.7.1.71). Catalysed by shikimate kinase: Thivi_2858.
(6) Shikimate 3-phosphate => 5-O-(1-Carboxyvinyl)-3-phosphoshikimate. Phosphoenolpyruvate + Shikimate 3-phosphate <=> Orthophosphate + 5-O-(1-Carboxyvinyl)-3-phosphoshikimate (R03460, EC 2.5.1.19). Catalysed by 3-phosphoshikimate 1-carboxyvinyltransferase: Thivi_0303.
(7) 5-O-(1-Carboxyvinyl)-3-phosphoshikimate => Chorismate. 5-O-(1-Carboxyvinyl)-3-phosphoshikimate <=> Chorismate + Orthophosphate (R01714, EC 4.2.3.5). Catalysed by chorismate synthase: Thivi_1751.

Tryptophan biosynthesis, chorismate => tryptophan (module M00023, complete in this genome)
(1) Chorismate => Anthranilate. Chorismate + Ammonia <=> Anthranilate + Pyruvate + H2O (R00985, EC 4.1.3.27). Catalysed by anthranilate synthase component I: Thivi_3479; anthranilate synthase component II: Thivi_3590. Alternatively: Chorismate + L-Glutamine <=> Anthranilate + Pyruvate + L-Glutamate (R00986, EC 4.1.3.27). Catalysed by anthranilate synthase component I: Thivi_3479; anthranilate synthase component II: Thivi_3590.
(2) Anthranilate => N-(5-Phospho-D-ribosyl)anthranilate. N-(5-Phospho-D-ribosyl)anthranilate + Diphosphate <=> Anthranilate + 5-Phospho-alpha-D-ribose 1-diphosphate (R01073, EC 2.4.2.18). Catalysed by anthranilate phosphoribosyltransferase: Thivi_3591.
(3) N-(5-Phospho-D-ribosyl)anthranilate <=> 1-(2-Carboxyphenylamino)-1-deoxy-D-ribulose 5-phosphate (R03509, EC 5.3.1.24). Catalysed by phosphoribosylanthranilate isomerase: Thivi_0918.
(4) 1-(2-Carboxyphenylamino)-1-deoxy-D-ribulose 5-phosphate => Indoleglycerol phosphate. 1-(2-Carboxyphenylamino)-1-deoxy-D-ribulose 5-phosphate <=> Indoleglycerol phosphate + CO2 + H2O (R03508, EC 4.1.1.48). Catalysed by indole-3-glycerol phosphate synthase: Thivi_3592.
(5) Indoleglycerol phosphate => L-Tryptophan. L-Serine + Indoleglycerol phosphate <=> L-Tryptophan + D-Glyceraldehyde 3-phosphate + H2O (R02722, EC 4.2.1.20). Catalysed by tryptophan synthase alpha chain: Thivi_0916; tryptophan synthase beta chain: Thivi_0917; tryptophan synthase beta chain: Thivi_0558.

Ornithine biosynthesis, glutamate => ornithine (module M00028, complete in this genome)
(1) L-Glutamate => N-Acetyl-L-glutamate. Acetyl-CoA + L-Glutamate <=> CoA + N-Acetyl-L-glutamate (R00259, EC 2.3.1.1). Catalysed by glutamate N-acetyltransferase / amino-acid N-acetyltransferase: Thivi_2308; amino-acid N-acetyltransferase: Thivi_3577.
(2) N-Acetyl-L-glutamate => N-Acetyl-L-glutamate 5-phosphate. ATP + N-Acetyl-L-glutamate <=> ADP + N-Acetyl-L-glutamate 5-phosphate (R02649, EC 2.7.2.8). Catalysed by acetylglutamate kinase: Thivi_2715.
(3) N-Acetyl-L-glutamate 5-phosphate => N-Acetyl-L-glutamate 5-semialdehyde. N-Acetyl-L-glutamate 5-semialdehyde + Orthophosphate + NADP+ <=> N-Acetyl-L-glutamate 5-phosphate + NADPH + H+ (R03443, EC 1.2.1.38). Catalysed by N-acetyl-gamma-glutamyl-phosphate reductase: Thivi_3082.
(4) N-Acetyl-L-glutamate 5-semialdehyde => N-Acetylornithine. N-Acetylornithine + 2-Oxoglutarate <=> N-Acetyl-L-glutamate 5-semialdehyde + L-Glutamate (R02283, EC 2.6.1.11). Catalysed by acetylornithine/N-succinyldiaminopimelate aminotransferase: Thivi_1869.
(5) N-Acetylornithine => L-Ornithine. N-Acetylornithine + H2O <=> Acetate + L-Ornithine (R00669, EC 3.5.1.16). Catalysed by acetylornithine deacetylase: Thivi_2217. Alternatively: N-Acetylornithine + L-Glutamate <=> L-Ornithine + N-Acetyl-L-glutamate (R02282, EC 2.3.1.35). Catalysed by glutamate N-acetyltransferase / amino-acid N-acetyltransferase: Thivi_2308.

Glycolysis, core module involving three-carbon compounds (module M00002, complete in this genome)
(1) Glycerone phosphate <=> D-Glyceraldehyde 3-phosphate. D-Glyceraldehyde 3-phosphate <=> Glycerone phosphate (R01015, EC 5.3.1.1). Catalysed by triosephosphate isomerase (TIM): Thivi_3909.
(2) D-Glyceraldehyde 3-phosphate <=> 3-Phospho-D-glyceroyl phosphate. D-Glyceraldehyde 3-phosphate + Orthophosphate + NAD+ <=> 3-Phospho-D-glyceroyl phosphate + NADH + H+ (R01061, EC 1.2.1.12). Catalysed by glyceraldehyde 3-phosphate dehydrogenase (phosphorylating): Thivi_2347.
(3) 3-Phospho-D-glyceroyl phosphate <=> 3-Phospho-D-glycerate. ATP + 3-Phospho-D-glycerate <=> ADP + 3-Phospho-D-glyceroyl phosphate (R01512, EC 2.7.2.3). Catalysed by phosphoglycerate kinase: Thivi_2344.
(4) 3-Phospho-D-glycerate <=> 2-Phospho-D-glycerate. 2-Phospho-D-glycerate <=> 3-Phospho-D-glycerate (R01518, EC 5.4.2.12). Catalysed by 2,3-bisphosphoglycerate-independent phosphoglycerate mutase: Thivi_4328.
(5) 2-Phospho-D-glycerate <=> Phosphoenolpyruvate. 2-Phospho-D-glycerate <=> Phosphoenolpyruvate + H2O (R00658, EC 4.2.1.11). Catalysed by enolase 1/2/3: Thivi_3975.
(6) Phosphoenolpyruvate => Pyruvate. ATP + Pyruvate <=> ADP + Phosphoenolpyruvate (R00200, EC 2.7.1.40). Catalysed by pyruvate kinase: Thivi_2343, Thivi_2419.

Pentose phosphate pathway, non-oxidative phase, fructose-6P => ribose-5P (module M00007, complete in this genome)
(1) D-Fructose 6-phosphate + D-Glyceraldehyde 3-phosphate <=> D-Erythrose 4-phosphate + D-Xylulose 5-phosphate (R01067, EC 2.2.1.1). Catalysed by transketolase: Thivi_2348, Thivi_3122, Thivi_3123.
(2) D-Erythrose 4-phosphate + D-Fructose 6-phosphate <=> Sedoheptulose 7-phosphate + D-Glyceraldehyde 3-phosphate. Sedoheptulose 7-phosphate + D-Glyceraldehyde 3-phosphate <=> D-Erythrose 4-phosphate + D-Fructose 6-phosphate (R08575, EC 2.2.1.2). Catalysed by transaldolase: Thivi_2932.
(3) Sedoheptulose 7-phosphate + D-Glyceraldehyde 3-phosphate <=> D-Ribose 5-phosphate + D-Xylulose 5-phosphate (R01641, EC 2.2.1.1). Catalysed by transketolase: Thivi_2348, Thivi_3122, Thivi_3123.
(4) D-Xylulose 5-phosphate <=> D-Ribulose 5-phosphate. D-Ribulose 5-phosphate <=> D-Xylulose 5-phosphate (R01529, EC 5.1.3.1). Catalysed by ribulose-phosphate 3-epimerase: Thivi_3477.
(5) D-Ribulose 5-phosphate <=> D-Ribose 5-phosphate. D-Ribose 5-phosphate <=> D-Ribulose 5-phosphate (R01056, EC 5.3.1.6). Catalysed by ribose 5-phosphate isomerase A: Thivi_4240.

Isoleucine biosynthesis, pyruvate => 2-oxobutanoate (module M00535, complete in this genome)
(1) Pyruvate => (R)-2-Methylmalate. Acetyl-CoA + Pyruvate + H2O <=> (R)-2-Methylmalate + CoA (R07399, EC 2.3.3.21). Catalysed by (R)-citramalate synthase: Thivi_0250.
(2) (R)-2-Methylmalate => 2-Methylmaleate. (R)-2-Methylmalate <=> 2-Methylmaleate + H2O (R03896, EC 4.2.1.35). Catalysed by 3-isopropylmalate/(R)-2-methylmalate dehydratase large subunit: Thivi_0924; 3-isopropylmalate/(R)-2-methylmalate dehydratase small subunit: Thivi_0923.
(3) 2-Methylmaleate => D-erythro-3-Methylmalate. 2-Methylmaleate + H2O <=> D-erythro-3-Methylmalate (R03898, EC 4.2.1.35). Catalysed by 3-isopropylmalate/(R)-2-methylmalate dehydratase large subunit: Thivi_0924; 3-isopropylmalate/(R)-2-methylmalate dehydratase small subunit: Thivi_0923.
(4) D-erythro-3-Methylmalate => 2-Oxobutanoate. 2-Oxobutanoate + CO2 + NADH + H+ <=> D-erythro-3-Methylmalate + NAD+ (R00994, EC 1.1.1.85). Catalysed by 3-isopropylmalate dehydrogenase: Thivi_0922.

Serine biosynthesis, glycerate-3P => serine (module M00020, complete in this genome)
(1) 3-Phospho-D-glycerate <=> 3-Phosphonooxypyruvate. 3-Phospho-D-glycerate + NAD+ <=> 3-Phosphonooxypyruvate + NADH + H+ (R01513, EC 1.1.1.95). Catalysed by D-3-phosphoglycerate dehydrogenase / 2-oxoglutarate reductase: Thivi_2122.
(2) 3-Phosphonooxypyruvate <=> O-Phospho-L-serine. O-Phospho-L-serine + 2-Oxoglutarate <=> 3-Phosphonooxypyruvate + L-Glutamate (R04173, EC 2.6.1.52). Catalysed by phosphoserine aminotransferase: Thivi_0640, Thivi_2121.
(3) O-Phospho-L-serine => L-Serine. O-Phospho-L-serine + H2O <=> L-Serine + Orthophosphate (R00582, EC 3.1.3.3). Catalysed by phosphoserine phosphatase: Thivi_0217.

Citrate cycle, first carbon oxidation, oxaloacetate => 2-oxoglutarate (module M00010, complete in this genome)
(1) Oxaloacetate + Acetyl-CoA => Citrate. Citrate + CoA <=> Acetyl-CoA + H2O + Oxaloacetate (R00351, EC 2.3.3.1, 2.3.3.5). Catalysed by citrate synthase: Thivi_0521, Thivi_2850; 2-methylcitrate synthase: Thivi_3241.
(2) Citrate => Isocitrate. Citrate <=> cis-Aconitate + H2O (R01325, EC 4.2.1.3). Catalysed by aconitate hydratase: Thivi_1892. Then: Isocitrate <=> cis-Aconitate + H2O (R01900, EC 4.2.1.3). Catalysed by aconitate hydratase: Thivi_1892. Alternatively: Citrate <=> Isocitrate (R01324, EC 4.2.1.3). Catalysed by aconitate hydratase: Thivi_1892.
(3) Isocitrate => 2-Oxoglutarate. Isocitrate + NADP+ <=> Oxalosuccinate + NADPH + H+ (R01899, EC 1.1.1.42). Catalysed by isocitrate dehydrogenase: Thivi_4572. Then: Oxalosuccinate <=> 2-Oxoglutarate + CO2 (R00268, EC 1.1.1.42). Catalysed by isocitrate dehydrogenase: Thivi_4572. Alternatively: Isocitrate + NADP+ <=> 2-Oxoglutarate + CO2 + NADPH + H+ (R00267, EC 1.1.1.42). Catalysed by isocitrate dehydrogenase: Thivi_4572.

Proline biosynthesis, glutamate => proline (module M00015, complete in this genome)
(1) L-Glutamate => L-Glutamyl 5-phosphate. ATP + L-Glutamate <=> ADP + L-Glutamyl 5-phosphate (R00239, EC 2.7.2.11). Catalysed by glutamate 5-kinase: Thivi_2542.
(2) L-Glutamyl 5-phosphate => L-Glutamate 5-semialdehyde. L-Glutamate 5-semialdehyde + Orthophosphate + NADP+ <=> L-Glutamyl 5-phosphate + NADPH + H+ (R03313, EC 1.2.1.41). Catalysed by glutamate-5-semialdehyde dehydrogenase: Thivi_0983.
(3) L-Glutamate 5-semialdehyde => (S)-1-Pyrroline-5-carboxylate. L-Glutamate 5-semialdehyde <=> (S)-1-Pyrroline-5-carboxylate + H2O (R03314). Non-enzymatic.
(4) (S)-1-Pyrroline-5-carboxylate => L-Proline. L-Proline + NADP+ <=> (S)-1-Pyrroline-5-carboxylate + NADPH + H+ (R01251, EC 1.5.1.2). Catalysed by pyrroline-5-carboxylate reductase: Thivi_3330.

Arginine biosynthesis, ornithine => arginine (module M00844, complete in this genome)
(1) Carbamoyl phosphate + L-Ornithine => L-Citrulline. Carbamoyl phosphate + L-Ornithine <=> Orthophosphate + L-Citrulline (R01398, EC 2.1.3.3). Catalysed by ornithine carbamoyltransferase: Thivi_1870.
(2) L-Citrulline + L-Aspartate => N-(L-Arginino)succinate. ATP + L-Citrulline + L-Aspartate <=> AMP + Diphosphate + N-(L-Arginino)succinate (R01954, EC 6.3.4.5). Catalysed by argininosuccinate synthase: Thivi_2666.
(3) N-(L-Arginino)succinate => L-Arginine + Fumarate. N-(L-Arginino)succinate <=> Fumarate + L-Arginine (R01086, EC 4.3.2.1). Catalysed by argininosuccinate lyase: Thivi_2221.

Methionine biosynthesis, aspartate => homoserine => methionine (module M00017, partly present)
(1) L-Aspartate => 4-Phospho-L-aspartate. Reaction R00480 (Thivi_0743), as in step 1 of module M00016.
(2) 4-Phospho-L-aspartate => L-Aspartate 4-semialdehyde. Reaction R02291 (Thivi_0921), as in step 2 of module M00016.
(3) L-Aspartate 4-semialdehyde => L-Homoserine. L-Homoserine + NAD+ <=> L-Aspartate 4-semialdehyde + NADH + H+ (R01773, EC 1.1.1.3). Catalysed by homoserine dehydrogenase: Thivi_0004. Alternatively: L-Homoserine + NADP+ <=> L-Aspartate 4-semialdehyde + NADPH + H+ (R01775, EC 1.1.1.3). Catalysed by homoserine dehydrogenase: Thivi_0004.
(4) L-Homoserine => O-Succinyl-L-homoserine. Succinyl-CoA + L-Homoserine <=> CoA + O-Succinyl-L-homoserine (R01777, EC 2.3.1.46). Catalysed by homoserine O-succinyltransferase/O-acetyltransferase: Thivi_1669.
(5) O-Succinyl-L-homoserine => L-Cystathionine. Reaction R03260. No gene is listed for this step.
(6) From the product of step 3: L-Homoserine => O-Phospho-L-homoserine. Reaction R01771. No gene is listed for this step.
(7) O-Phospho-L-homoserine => L-Cystathionine. Reaction R13363. No gene is listed for this step.
(8) L-Cystathionine => L-Homocysteine. Reaction R01286. No gene is listed for this step.
(9) L-Homocysteine => L-Methionine. 5-Methyltetrahydrofolate + L-Homocysteine <=> Tetrahydrofolate + L-Methionine (R00946, EC 2.1.1.13). Catalysed by 5-methyltetrahydrofolate--homocysteine methyltransferase: Thivi_1704. Alternatively: 5-Methyltetrahydropteroyltri-L-glutamate + L-Homocysteine <=> Tetrahydropteroyltri-L-glutamate + L-Methionine (R04405, EC 2.1.1.14). Catalysed by 5-methyltetrahydropteroyltriglutamate--homocysteine methyltransferase: Thivi_1686.

Tyrosine biosynthesis, chorismate => HPP => tyrosine (module M00025, partly present)
(1) Chorismate <=> Prephenate (R01715, EC 5.4.99.5). Catalysed by chorismate mutase / prephenate dehydratase: Thivi_2123.
(2) Prephenate => 3-(4-Hydroxyphenyl)pyruvate. Prephenate + NAD+ <=> 3-(4-Hydroxyphenyl)pyruvate + CO2 + NADH + H+ (R01728, EC 1.3.1.12). Catalysed by prephenate dehydrogenase: Thivi_2125.
(3) 3-(4-Hydroxyphenyl)pyruvate => L-Tyrosine. L-Tyrosine + 2-Oxoglutarate <=> 3-(4-Hydroxyphenyl)pyruvate + L-Glutamate (R00734, EC 2.6.1.1, 2.6.1.9). Catalysed by aspartate aminotransferase: Thivi_2619; histidinol-phosphate aminotransferase: Thivi_2124, Thivi_3225.

Formaldehyde assimilation, ribulose monophosphate pathway (module M00345, partly present)
(1) D-Ribulose 5-phosphate + Formaldehyde <=> D-arabino-Hex-3-ulose 6-phosphate. Reaction R05338. No gene is listed for this step.
(2) D-arabino-Hex-3-ulose 6-phosphate <=> D-Fructose 6-phosphate. Reaction R05339. No gene is listed for this step.
(3) D-Fructose 6-phosphate <=> D-Fructose 1,6-bisphosphate. ATP + D-Fructose 6-phosphate <=> ADP + D-Fructose 1,6-bisphosphate (R00756, EC 2.7.1.11). Catalysed by 6-phosphofructokinase 1: Thivi_3405; ATP-dependent phosphofructokinase / diphosphate-dependent phosphofructokinase: Thivi_3381.
(4) D-Fructose 1,6-bisphosphate <=> D-Glyceraldehyde 3-phosphate. D-Fructose 1,6-bisphosphate <=> Glycerone phosphate + D-Glyceraldehyde 3-phosphate (R01068, EC 4.1.2.13). Catalysed by fructose-bisphosphate aldolase, class II: Thivi_2341.

Further reactions
N-Acetyl-L-citrulline => L-Citrulline. N-Acetyl-L-citrulline + H2O <=> Acetate + L-Citrulline (R09107, EC 3.5.1.16). Catalysed by acetylornithine deacetylase: Thivi_2217.
L-Threonine => 2-Oxobutanoate. L-Threonine <=> 2-Oxobutanoate + Ammonia (R00996, EC 4.3.1.19). Catalysed by threonine dehydratase: Thivi_3675.
L-Methionine => S-Adenosyl-L-methionine. Orthophosphate + Diphosphate + S-Adenosyl-L-methionine <=> ATP + L-Methionine + H2O (R00177, EC 2.5.1.6). Catalysed by S-adenosylmethionine synthetase: Thivi_2350.
O-Phospho-L-homoserine => L-Threonine. O-Phospho-L-homoserine + H2O <=> L-Threonine + Orthophosphate (R01466, EC 4.2.3.1). Catalysed by threonine synthase: Thivi_0249.
Prephenate => Phenylpyruvate. Prephenate <=> Phenylpyruvate + H2O + CO2 (R01373, EC 4.2.1.51). Catalysed by chorismate mutase / prephenate dehydratase: Thivi_2123.
Phenylpyruvate => L-Phenylalanine. L-Phenylalanine + 2-Oxoglutarate <=> Phenylpyruvate + L-Glutamate (R00694, EC 2.6.1.1, 2.6.1.9). Catalysed by aspartate aminotransferase: Thivi_2619; histidinol-phosphate aminotransferase: Thivi_2124, Thivi_3225.
L-Arogenate => L-Phenylalanine. L-Arogenate <=> L-Phenylalanine + H2O + CO2 (R00691, EC 4.2.1.51). Catalysed by chorismate mutase / prephenate dehydratase: Thivi_2123.
L-Serine => O-Acetyl-L-serine. L-Serine + Acetyl-CoA <=> O-Acetyl-L-serine + CoA (R00586, EC 2.3.1.30). Catalysed by serine O-acetyltransferase: Thivi_1637, Thivi_3143.
D-Ribose 5-phosphate => 5-Phospho-alpha-D-ribose 1-diphosphate. ATP + D-Ribose 5-phosphate <=> AMP + 5-Phospho-alpha-D-ribose 1-diphosphate (R01049, EC 2.7.6.1). Catalysed by ribose-phosphate pyrophosphokinase: Thivi_4178.
Pyruvate => Oxaloacetate. ATP + Pyruvate + HCO3- <=> ADP + Orthophosphate + Oxaloacetate (R00344, EC 6.4.1.1). Catalysed by pyruvate carboxylase subunit A: Thivi_0050; pyruvate carboxylase subunit B: Thivi_0052.
3-Methyl-2-oxobutanoic acid => alpha-Isopropylmalate. alpha-Isopropylmalate + CoA <=> Acetyl-CoA + 3-Methyl-2-oxobutanoic acid + H2O (R01213, EC 2.3.3.13). Catalysed by 2-isopropylmalate synthase: Thivi_3771, Thivi_4590.
alpha-Isopropylmalate => (2R,3S)-3-Isopropylmalate. (2R,3S)-3-Isopropylmalate <=> alpha-Isopropylmalate (R10170, EC 4.2.1.33). Catalysed by 3-isopropylmalate/(R)-2-methylmalate dehydratase large subunit: Thivi_0924; 3-isopropylmalate/(R)-2-methylmalate dehydratase small subunit: Thivi_0923.
(2R,3S)-3-Isopropylmalate => 4-Methyl-2-oxopentanoate. (2R,3S)-3-Isopropylmalate + NAD+ <=> 4-Methyl-2-oxopentanoate + CO2 + NADH + H+ (R10052, EC 1.1.1.85). Catalysed by 3-isopropylmalate dehydrogenase: Thivi_0922.
L-Aspartate <=> Oxaloacetate. L-Aspartate + 2-Oxoglutarate <=> Oxaloacetate + L-Glutamate (R00355, EC 2.6.1.1). Catalysed by aspartate aminotransferase: Thivi_2619.
L-Aspartate => L-Asparagine. ATP + L-Aspartate + L-Glutamine + H2O <=> AMP + Diphosphate + L-Asparagine + L-Glutamate (R00578, EC 6.3.5.4). Catalysed by asparagine synthase (glutamine-hydrolysing): Thivi_1740, Thivi_1867, Thivi_3680, Thivi_4063, Thivi_4250.
L-Glutamate => L-Glutamine. ATP + L-Glutamate + Ammonia <=> ADP + Orthophosphate + L-Glutamine (R00253, EC 6.3.1.2). Catalysed by glutamine synthetase: Thivi_2797.
L-Glutamine => L-Glutamate. 2 L-Glutamate + NADP+ <=> L-Glutamine + 2-Oxoglutarate + NADPH + H+ (R00114, EC 1.4.1.13). Catalysed by glutamate synthase (NADPH) large chain: Thivi_2860; glutamate synthase (NADPH) small chain: Thivi_2861.
Glycine <=> L-Serine. 5,10-Methylenetetrahydrofolate + Glycine + H2O <=> Tetrahydrofolate + L-Serine (R00945, EC 2.1.2.1). Catalysed by glycine hydroxymethyltransferase: Thivi_1030.
L-Serine => Pyruvate. L-Serine <=> Pyruvate + Ammonia (R00220, EC 4.3.1.19). Catalysed by threonine dehydratase: Thivi_3675.
(S)-1-Pyrroline-5-carboxylate => L-Proline. L-Proline + NAD+ <=> (S)-1-Pyrroline-5-carboxylate + NADH + H+ (R01248, EC 1.5.1.2). Catalysed by pyrroline-5-carboxylate reductase: Thivi_3330.
O-Acetyl-L-serine => S-Sulfo-L-cysteine. O-Acetyl-L-serine + Thiosulfate <=> S-Sulfo-L-cysteine + Acetate (R03132, EC 2.5.1.144). Catalysed by S-sulfo-L-cysteine synthase (O-acetyl-L-serine-dependent): Thivi_1201.
L-Histidinol => L-Histidine. L-Histidinol + 2 NAD+ + H2O <=> L-Histidine + 2 NADH + 2 H+ (R01158, EC 1.1.1.23). Catalysed by histidinol dehydrogenase: Thivi_3226.
L-Leucine <=> 4-Methyl-2-oxopentanoate. L-Leucine + 2-Oxoglutarate <=> 4-Methyl-2-oxopentanoate + L-Glutamate (R01090, EC 2.6.1.42). Catalysed by branched-chain amino acid aminotransferase: Thivi_0737.

Modules complete in this genome
Valine/isoleucine biosynthesis, pyruvate => valine / 2-oxobutanoate => isoleucine (M00019)
Serine biosynthesis, glycerate-3P => serine (M00020)
Shikimate pathway, phosphoenolpyruvate + erythrose-4P => chorismate (M00022)
Tryptophan biosynthesis, chorismate => tryptophan (M00023)
Histidine biosynthesis, PRPP => histidine (M00026)
Ornithine biosynthesis, glutamate => ornithine (M00028)
Citrate cycle, first carbon oxidation, oxaloacetate => 2-oxoglutarate (M00010)
Glycolysis, core module involving three-carbon compounds (M00002)
PRPP biosynthesis, ribose-5P => PRPP (M00005)
Pentose phosphate pathway, non-oxidative phase, fructose-6P => ribose-5P (M00007)
Proline biosynthesis, glutamate => proline (M00015)
Lysine biosynthesis, succinyl-DAP pathway, aspartate => lysine (M00016)
Isoleucine biosynthesis, pyruvate => 2-oxobutanoate (M00535)
Isoleucine biosynthesis, threonine => 2-oxobutanoate => isoleucine (M00570)
Leucine biosynthesis, 2-oxoisovalerate => 2-oxoisocaproate (M00432)
Arginine biosynthesis, ornithine => arginine (M00844)
